Glycine, serine and threonine metabolism in Synechococcus sp. (strain CC9605)
Subsystem of Path2Models BMID000000140569, a genome-scale metabolic model of Synechococcus sp. (strain CC9605). It holds 30 reactions and 33 genes.
The model assigns no subsystems; reactions are grouped by the KEGG pathway of their KEGG reaction, so a group may be only a fragment of its pathway. Arrows are two-way because the pipeline did not curate directions.

1. ATP:L-aspartate 4-phosphotransferase (MNXR861_i), EC 2.7.2.4
   ATP + L-aspartate(1-) ⇌ 4-phosphonato-L-aspartic acid(2-) + ADP  (intracellular)
   Genes: Syncc9605_0071 or MetaCyc_GJ7R_72_MONOMER

2. L-Aspartate-4-semialdehyde:NADP+ oxidoreductase (phosphorylating) (MNXR832_i), EC 1.2.1.11
   H(+) + 4-phosphonato-L-aspartic acid(2-) + NADPH ⇌ L-aspartate 4-semialdehyde + NADP(+) + phosphate  (intracellular)
   Genes: Syncc9605_0067 or MetaCyc_GJ7R_68_MONOMER

3. L-Homoserine:NAD+ oxidoreductase (MNXR3044_i), EC 1.1.1.3
   H(+) + NADH(2-) + L-aspartate 4-semialdehyde ⇌ L-homoserine zwitterion + NAD(+)  (intracellular)
   Genes: Syncc9605_1957

4. ATP:L-homoserine O-phosphotransferase (MNXR3047_i), EC 2.7.1.39
   H(+) + O-phosphonato-L-homoserine(2-) + ADP ⇌ ATP + L-homoserine zwitterion  (intracellular)
   Genes: Syncc9605_1031 or MetaCyc_GJ7R_1066_MONOMER

5. L-homoserine:NADP+ oxidoreductase (MNXR3045_i), EC 1.1.1.3
   H(+) + L-aspartate 4-semialdehyde + NADPH ⇌ L-homoserine zwitterion + NADP(+)  (intracellular)
   Genes: Syncc9605_1957 or MetaCyc_GJ7R_2002_MONOMER

6. 3-Phospho-D-glycerate:NAD+ 2-oxidoreductase (MNXR4184_i), EC 1.1.1.95
   H(+) + NADH(2-) + 3-phospho-hydroxypyruvate ⇌ 3-phospho-D-glycerate + NAD(+)  (intracellular)
   Genes: Syncc9605_2150 or MetaCyc_GJ7R_2199_MONOMER

7. 2-Phospho-D-glycerate 2,3-phosphomutase (MNXR4195_i), EC 5.4.2.1, 5.4.2.4
   3-phospho-D-glycerate ⇌ 2-phospho-D-glycerate  (intracellular)
   Genes: Syncc9605_0701 or Syncc9605_2164 or MetaCyc_GJ7R_2214_MONOMER

8. ATP:(R)-glycerate 2-phosphotransferase (MNXR2757_i), EC 2.7.1.165, 2.7.1.31
   H(+) + 2-phospho-D-glycerate + ADP ⇌ D-glycerate + ATP  (intracellular)

9. ATP:(R)-glycerate 3-phosphotransferase (MNXR2756_i), EC 2.7.1.31
   H(+) + 3-phospho-D-glycerate + ADP ⇌ D-glycerate + ATP  (intracellular)
   Genes: Syncc9605_1321

10. dihydrolipoylprotein:NAD+ oxidoreductase (MNXR2572_i), EC 1.8.1.4
   H(+) + NADH(2-) + lipoylprotein ⇌ dihydrolipoylprotein + NAD(+)  (intracellular)
   Genes: Syncc9605_0869

11. S-aminomethyldihydrolipoylprotein:(6S)-tetrahydrofolate aminomethyltransferase (ammonia-forming) (MNXR55550_i), EC 2.1.2.10
   NH4(+) + dihydrolipoylprotein + (6R)-5,10-methylenetetrahydrofolate ⇌ (6S)-5,6,7,8-tetrahydrofolate + S(8)-aminomethyldihydrolipoylprotein  (intracellular)
   Genes: Syncc9605_2594 or Syncc9605_0253

12. glycine:lipoylprotein oxidoreductase (decarboxylating and acceptor-aminomethylating) (MNXR55549_i), EC 1.4.4.2
   CO(2) + S(8)-aminomethyldihydrolipoylprotein ⇌ glycine + lipoylprotein  (intracellular)
   Genes: Syncc9605_2538

13. L-Serine:glyoxylate aminotransferase (MNXR5465_i), EC 2.6.1.45
   L-serine + glyoxylate ⇌ glycine + 3-hydroxypyruvate  (intracellular)
   Genes: Syncc9605_1207 or Syncc9605_0253

14. sarcosine:oxygen oxidoreductase (demethylating) (MNXR4772_i), EC 1.5.3.1
   H2O + sarcosine + dioxygen ⇌ hydrogen peroxide + glycine + formaldehyde  (intracellular)
   Genes: Syncc9605_0224 or MetaCyc_GJ7R_228_MONOMER

15. sarcosine:electron-transfer flavoprotein oxidoreductase (demethylating) (MNXR59169_i), EC 1.5.8.3
   H2O + Electron-transferring flavoprotein + sarcosine ⇌ a reduced electron-transfer flavoprotein + glycine + formaldehyde  (intracellular)
   Genes: Syncc9605_0224

16. 5,10-Methylenetetrahydrofolate:glycine hydroxymethyltransferase (MNXR2619_i), EC 2.1.2.1
   (6R)-5,10-methylenetetrahydrofolate + H2O + glycine ⇌ L-serine + (6S)-5,6,7,8-tetrahydrofolate  (intracellular)
   Genes: Syncc9605_0253 or Syncc9605_2594 or MetaCyc_GJ7R_259_MONOMER

17. L-Serine:pyruvate aminotransferase (MNXR4896_i), EC 2.6.1.51
   pyruvate + L-serine ⇌ L-alanine zwitterion + 3-hydroxypyruvate  (intracellular)
   Genes: Syncc9605_1207

18. L-serine ammonia-lyase (MNXR4812_i), EC 4.2.1.13, 4.3.1.15, 4.3.1.17, 4.3.1.19
   NH4(+) + pyruvate ⇌ L-serine  (intracellular)
   Genes: Syncc9605_1431

19. L-serine hydro-lyase [adding 1-C-(indol-3-yl)glycerol 3-phosphate; L-tryptophan and glyceraldehyde-3-phosphate-forming] (MNXR5139_i), EC 4.2.1.20
   H2O + D-glyceraldehyde 3-phosphate + L-tryptophan zwitterion ⇌ L-serine + (1S,2R)-1-C-(indol-3-yl)glycerol 3-phosphate(2-)  (intracellular)
   Genes: Syncc9605_0990 or Syncc9605_2418 or MetaCyc_GJ7R_1025_MONOMER or MetaCyc_GJ7R_2477_MONOMER

20. O-phospho-L-serine phosphohydrolase (MNXR4486_i), EC 3.1.3.2, 3.1.3.26, 3.1.3.3, 3.1.3.8
   H2O + O-phospho-L-serine ⇌ L-serine + phosphate  (intracellular)

21. Glycine:2-oxoglutarate aminotransferase (MNXR33777_i), EC 2.6.1.4, 2.6.1.44
   2-oxoglutarate + glycine ⇌ glyoxylate + L-glutamate  (intracellular)
   Genes: Syncc9605_1207

22. 3-Phosphoserine:2-oxoglutarate aminotransferase (MNXR32268_i), EC 2.6.1.52
   2-oxoglutarate + O-phospho-L-serine ⇌ 3-phospho-hydroxypyruvate + L-glutamate  (intracellular)

23. Glycine:ferricytochrome-c oxidoreductase (deaminating) (MNXR14580_i), EC 1.4.2.1
   H2O + 2 ferricytochrome c + glycine ⇌ 2 H(+) + NH4(+) + 2 ferrocytochrome c + glyoxylate  (intracellular)
   Genes: Syncc9605_1207

24. glycine:oxygen oxidoreductase (deaminating) (MNXR2774_i), EC 1.4.3.19, 1.4.3.3
   H2O + glycine + dioxygen ⇌ NH4(+) + hydrogen peroxide + glyoxylate  (intracellular)
   Genes: Syncc9605_1207

25. L-threonine ammonia-lyase (2-oxobutanoate-forming) (MNXR5058_i), EC 4.3.1.19
   NH4(+) + 2-oxobutanoate ⇌ L-threonine zwitterion  (intracellular)
   Genes: Syncc9605_1431 or MetaCyc_GJ7R_1471_MONOMER

26. O-phospho-L-homoserine phosphate-lyase (adding water;L-threonine-forming) (MNXR5064_i), EC 4.2.3.1, 4.2.99.2
   O-phosphonato-L-homoserine(2-) + H2O ⇌ L-threonine zwitterion + phosphate  (intracellular)
   Genes: Syncc9605_2695 or MetaCyc_GJ7R_2756_MONOMER

27. L-threonine:NAD+ oxidoreductase (MNXR5057_i), EC 1.1.1.103
   2 H(+) + NADH(2-) + L-2-amino-3-oxobutanoate ⇌ L-threonine zwitterion + NAD(+)  (intracellular)

28. aminoacetone:oxygen oxidoreductase(deaminating) (MNXR314_i), EC 1.4.3.21, 1.4.3.4
   NH4(+) + hydrogen peroxide + methylglyoxal ⇌ ammonioacetone + H2O + dioxygen  (intracellular)
   Genes: Syncc9605_0745 or Syncc9605_1906

29. Trimethylaminoacetate:L-homosysteine S-methyltransferase (MNXR949_i), EC 2.1.1.5
   homocysteine zwitterion + betaine ⇌ N,N-dimethylglycine zwitterion + L-methionine zwitterion  (intracellular)
   Genes: Syncc9605_1355

30. Creatine amidinohydrolase (MNXR7024_i), EC 3.5.3.3
   H2O + creatine zwitterion ⇌ urea + sarcosine  (intracellular)